TRPSYN-PWY2 in an organism or community that the file does not name
Subsystem of B_fragilis_NCTC9343 (cumbof/muODE), a genome-scale metabolic model of an organism or community that the file does not name. It holds 8 reactions and 7 genes.

- NH3 + Chorismate → Pyruvate + H+ + H2O + Anthranilate in the cytosol. chorismate pyruvate-lyase (amino-accepting; anthranilate-forming) (EC 4.1.3.27), encoded by NC_003228_3_2609.
- PRPP + Anthranilate → H+ + PPi + N-5-phosphoribosyl-anthranilate in the cytosol. N-(5-Phospho-D-ribosyl)anthranilate:pyrophosphate phosphoribosyl-transferase (EC 2.4.2.18), encoded by NC_003228_3_2611.
- N-5-phosphoribosyl-anthranilate ⇌ 1-(2-carboxyphenylamino)-1-deoxyribulose 5-phosphate in the cytosol. N-(5-Phospho-beta-D-ribosyl)anthranilate ketol-isomerase (EC 5.3.1.24), encoded by NC_003228_3_2613.
- H+ + 1-(2-carboxyphenylamino)-1-deoxyribulose 5-phosphate → CO2 + H2O + Indoleglycerol phosphate in the cytosol. 1-(2-Carboxyphenylamino)-1-deoxy-D-ribulose-5-phosphate carboxy-lyase(cyclizing) (EC 4.1.1.48), encoded by NC_003228_3_2612.
- Indoleglycerol phosphate ⇌ indol + Glyceraldehyde3-phosphate in the cytosol. (1S,2R)-1-C-(indol-3-yl)glycerol 3-phosphate D-glyceraldehyde-3-phosphate-lyase (EC 4.2.1.20), encoded by (NC_003228_3_1125 or NC_003228_3_2608) and NC_003228_3_2614.
- L-Serine + indol → H2O + L-Tryptophan in the cytosol. L-serine hydro-lyase (adding indole; L-tryptophan-forming) (EC 4.2.1.20), encoded by (NC_003228_3_1125 or NC_003228_3_2608) and NC_003228_3_2614.
- L-Serine + Indoleglycerol phosphate → H2O + L-Tryptophan + Glyceraldehyde3-phosphate in the cytosol. L-serine hydro-lyase [adding 1-C-(indol-3-yl)glycerol 3-phosphate; L-tryptophan and glyceraldehyde-3-phosphate-forming] (EC 4.2.1.20), encoded by (NC_003228_3_1125 or NC_003228_3_2608) and NC_003228_3_2614.
- L-Glutamine + Chorismate → Pyruvate + H+ + L-Glutamate + Anthranilate in the cytosol. Chorismate pyruvate-lyase (amino-accepting) (EC 4.1.3.27), encoded by NC_003228_3_2609.

Genes: NC_003228_3_1125, NC_003228_3_2608, NC_003228_3_2614, NC_003228_3_2609, NC_003228_3_2611, NC_003228_3_2612, NC_003228_3_2613